Path2Models BMID000000142669: Lipopolysaccharide biosynthesis
Organism: Chamaesiphon minutus PCC 6605
4 reactions and 7 genes.
The model assigns no subsystems; reactions are grouped by the KEGG pathway of their KEGG reaction, so a group may be only a fragment of its pathway. Arrows are two-way because the pipeline did not curate directions.

reaction | equation | compartment | EC | gene rule | PMID
MNXR55674_i: UDP-2,3-bis(3-hydroxytetradecanoyl)glucosamine:2,3-bis-(3-hydroxytetradecanoyl)-alpha-D-glucosaminyl-1-phosphate 2,3-bis(3-hydroxytetradecanoyl)-glucosaminyltransferase | H(+) + lipid A disaccharide + UDP <-> UDP-2,3-bis(3-hydroxytetradecanoyl)-D-glucosamine(2-) + lipid X(2-) | intracellular | 2.4.1.182 | Cha6605_3190 or Cha6605_3562 or Cha6605_3563 | -
MNXR36061_i: (3R)-3-hydroxymyristoyl-[acyl-carrier protein]:UDP-3-O-[(3R)-3-hydroxymyristoyl]-alpha-D-glucosamine N-acetyltransferase | UDP-2,3-bis(3-hydroxytetradecanoyl)-D-glucosamine(2-) + holo-[acyl-carrier protein] <-> (3R)-3-Hydroxytetradecanoyl-[acyl-carrier protein] + UDP-3-O-[(3R)-3-hydroxytetradecanoyl]-D-glucosamine(1-) | intracellular | 2.3.1.191 | Cha6605_3082 | -
MNXR36064_i: (R)-3-Hydroxytetradecanoly-[acyl-carrier-protein]:UDP-N-acetyl-glucosamine 3-O-(3-hydroxytetradecanoyl)transferase | UDP-3-O-[(3R)-3-hydroxytetradecanoyl]-N-acetyl-alpha-D-glucosamine + holo-[acyl-carrier protein] <-> (3R)-3-Hydroxytetradecanoyl-[acyl-carrier protein] + UDP-N-acetyl-alpha-D-glucosamine(2-) | intracellular | 2.3.1.129 | Cha6605_3564 or Cha6605_4216 | -
MNXR56025_i: UDP-3-O-[(3R)-3-hydroxymyristoyl]-N-acetylglucosamine amidohydrolase | H2O + UDP-3-O-[(3R)-3-hydroxytetradecanoyl]-N-acetyl-alpha-D-glucosamine <-> UDP-3-O-[(3R)-3-hydroxytetradecanoyl]-D-glucosamine(1-) + acetate | intracellular | 3.5.1.108 | Cha6605_3566 | -

Genes: Cha6605_3190, Cha6605_3562, Cha6605_3563, Cha6605_3082, Cha6605_3566, Cha6605_3564, Cha6605_4216